One subsystem of Gonzalez2010_N_pharaonis_metabolism (ankueken/network_reduction_by_balanced_complexes), a genome-scale metabolic model of an organism or community that the file does not name: 29 reactions.
The model file names no subsystems; reactions are grouped by the subsystem or pathway that their identifiers have in BiGG, VMH, KEGG or MetaCyc, so a group may be only a fragment of its pathway.

reaction | equation | compartment | EC | gene rule | PMID
Creatinine amidohydrolase | H2O + Creatinine -> Creatine | intracellular | - | - | -
Creatinine amidohydrolase | Creatine -> H2O + Creatinine | intracellular | - | - | -
L-Arginine carboxy-lyase | H+ + L-Arginine -> CO2 + Agmatine | intracellular | - | - | -
Agmatine amidinohydrolase | H2O + Agmatine -> Putrescine + Urea | intracellular | - | - | -
Agmatine amidinohydrolase | Putrescine + Urea -> H2O + Agmatine | intracellular | - | - | -
L-Arginine carboxy-lyase | CO2 + Agmatine -> H+ + L-Arginine | intracellular | - | - | -
N-Acetyl-L-glutamate-5-semialdehyde:NADP+ 5-oxidoreductase | NADP+ + Orthophosphate + N-Acetyl-L-glutamate 5-semialdehyde -> NADPH + H+ + N-Acetyl-L-glutamate 5-phosphate | intracellular | - | - | -
N-Acetyl-L-glutamate-5-semialdehyde:NADP+ 5-oxidoreductase | NADPH + H+ + N-Acetyl-L-glutamate 5-phosphate -> NADP+ + Orthophosphate + N-Acetyl-L-glutamate 5-semialdehyde | intracellular | - | - | -
N2-Acetyl-L-ornithine:2-oxoglutarate aminotransferase | N-Acetyl-L-glutamate 5-semialdehyde + L-Glutamate -> N-Acetylornithine + 2-Oxoglutarate | intracellular | - | - | -
N2-Acetyl-L-ornithine:2-oxoglutarate aminotransferase | N-Acetylornithine + 2-Oxoglutarate -> N-Acetyl-L-glutamate 5-semialdehyde + L-Glutamate | intracellular | - | - | -
Acetyl-CoA:L-glutamate N-acetyltransferase | L-Glutamate + Acetyl-CoA -> N-Acetyl-L-glutamate + CoA + H+ | intracellular | - | - | -
ATP:N-acetyl-L-glutamate 5-phosphotransferase | N-Acetyl-L-glutamate + ATP -> ADP + N-Acetyl-L-glutamate 5-phosphate | intracellular | - | - | -
ATP:L-glutamate 5-phosphotransferase | ATP + L-Glutamate -> L-Glutamyl 5-phosphate + ADP | intracellular | - | - | -
L-Glutamate-5-semialdehyde:NADP+ 5-oxidoreductase (phosphorylationg) | L-Glutamyl 5-phosphate + NADPH + H+ -> NADP+ + Orthophosphate + L-Glutamate 5-semialdehyde | intracellular | - | - | -
- | L-Glutamate 5-semialdehyde -> H2O + (S)-1-Pyrroline-5-carboxylate + H+ | intracellular | - | - | -
L-Proline:NADP+ 5-oxidoreductase | NADPH + (S)-1-Pyrroline-5-carboxylate + 2 H+ -> NADP+ + L-Proline | intracellular | - | - | -
L-Proline:NADP+ 5-oxidoreductase | NADP+ + L-Proline -> NADPH + (S)-1-Pyrroline-5-carboxylate + 2 H+ | intracellular | - | - | -
L-Proline:NAD+ 5-oxidoreductase | NADH + (S)-1-Pyrroline-5-carboxylate + 2 H+ -> NAD+ + L-Proline | intracellular | - | - | -
L-Proline:NAD+ 5-oxidoreductase | NAD+ + L-Proline -> NADH + (S)-1-Pyrroline-5-carboxylate + 2 H+ | intracellular | - | - | -
- | H2O + (S)-1-Pyrroline-5-carboxylate + H+ -> L-Glutamate 5-semialdehyde | intracellular | - | - | -
L-Glutamate-5-semialdehyde:NADP+ 5-oxidoreductase (phosphorylationg) | NADP+ + Orthophosphate + L-Glutamate 5-semialdehyde -> L-Glutamyl 5-phosphate + NADPH + H+ | intracellular | - | - | -
L-Ornithine:2-oxo-acid aminotransferase | L-Glutamate 5-semialdehyde + L-Glutamate -> 2-Oxoglutarate + L-Ornithine | intracellular | - | - | -
L-Ornithine:2-oxo-acid aminotransferase | 2-Oxoglutarate + L-Ornithine -> L-Glutamate 5-semialdehyde + L-Glutamate | intracellular | - | - | -
L-Ornithine ammonia-lyase(cyclizing) | L-Ornithine -> NH3 + L-Proline + H+ | intracellular | - | - | -
Carbamoyl-phosphate:L-ornithine carbamoyltransferase | Carbamoyl phosphate + L-Ornithine -> Orthophosphate + L-Citrulline + H+ | intracellular | - | - | -
Carbamoyl-phosphate:L-ornithine carbamoyltransferase | Orthophosphate + L-Citrulline + H+ -> Carbamoyl phosphate + L-Ornithine | intracellular | - | - | -
N2-Acetyl-L-ornithine amidohydrolase | H2O + N-Acetylornithine -> Acetate + L-Ornithine | intracellular | - | - | -
4-Guanidinobutanamide amidohydrolase | 4-Guanidinobutanamide + H2O -> NH3 + 4-Guanidinobutanoate + H+ | intracellular | - | - | -
4-Guanidinobutanamide amidohydrolase | NH3 + 4-Guanidinobutanoate + H+ -> 4-Guanidinobutanamide + H2O | intracellular | - | - | -

Subsystem: Arginine and proline metabolism